Lysine metabolism in Ruminococcaceae nov ERR1022336
Subsystem of AGORA2 Ruminococcaceae nov ERR1022336, a genome-scale metabolic model of Ruminococcaceae nov ERR1022336, version 2.01. It holds 6 reactions and 6 genes.

- H2O + N6-Acetyl-LL-2,6-diaminoheptanedioate <=> LL-2,6-Diaminoheptanedioate + Acetate in the cytosol. N-acetyl-L,L-diaminopimelate deacetylase (EC 3.5.1.47), encoded by ERR1022336.contigs.RAST.CDS.967 or ERR1022336.contigs.RAST.CDS.971.
- LL-2,6-Diaminoheptanedioate + 2-Oxoglutarate <=> L-glutamate + H2O + H+ + 2,3,4,5-Tetrahydrodipicolinate in the cytosol. L,L-diaminopimelate aminotransferase (EC 2.6.1.83), encoded by ERR1022336.contigs.RAST.CDS.793.
- LL-2,6-Diaminoheptanedioate <=> meso-2,6-Diaminoheptanedioate in the cytosol. diaminopimelate epimerase (EC 5.1.1.7), encoded by ERR1022336.contigs.RAST.CDS.792.
- meso-2,6-Diaminoheptanedioate + H+ => CO2 + L-lysine in the cytosol. diaminopimelate decarboxylase (EC 4.1.1.20), encoded by ERR1022336.contigs.RAST.CDS.1075.
- H+ + L-lysine => 1,5-Diaminopentane + CO2 in the cytosol. lysine decarboxylase (EC 4.1.1.18), encoded by ERR1022336.contigs.RAST.CDS.1382.
- L-2-Amino-6-oxopimelate => H2O + H+ + 2,3,4,5-Tetrahydrodipicolinate in the cytosol. L-2-Amino-6-oxopimelate conversion to 2,3,4,5-Tetrahydrodipicolinate (spontaneous), no gene assigned.

Genes: ERR1022336.contigs.RAST.CDS.793, ERR1022336.contigs.RAST.CDS.967, ERR1022336.contigs.RAST.CDS.971, ERR1022336.contigs.RAST.CDS.1075, ERR1022336.contigs.RAST.CDS.792, ERR1022336.contigs.RAST.CDS.1382